Exchange and demand reactions in Helicobacter pylori oki422
Subsystem of 1382924.3 (emmamglass/Bacterial_Pathogens_GENRE_Database), a genome-scale metabolic model of Helicobacter pylori oki422. It holds 49 reactions.

Boundary reactions, extracellular, both ways: 3MOP; TPP; Dethiobiotin; L-Histidine; CoproporphyrinogenIII; gly-L-asn; Cl-; Co3+; Manganese(IV) oxide; K+; L-met-L-ala; Squalene 2,3-oxide; Na+; Mg; Ca2+; Tetrathionate; Phosphate; H+; Cytochrome c3+; Ubiquinol-8; H2O; Sulfite; methymenaquinol 7; L-Alanine; L-Arginine; L-Asparagine; L-Aspartate; L-Cysteine; L-Glutamine; L-Glutamate; Glycine; L-Isoleucine; L-Leucine; L-Lysine; L-Methionine; L-Phenylalanine; L-Proline; L-Serine; L-Threonine; L-Tryptophan; L-Tyrosine; L-Valine; D-Glucose; Co2+; Mn2+; Fe2+; Histidine; O2.
Boundary reactions, cytosol, leaves the system: Biomass.